AGORA2 Lachnoclostridium nov ERR1022405: Folate metabolism
Organism: Lachnoclostridium nov ERR1022405
23 reactions and 18 genes.
Reactions are grouped by the subsystem they have in other AGORA2 strains.

1. 4-amino-4-deoxychorismate synthase (ADCS), EC 2.6.1.85
   chorismate + L-glutamine → 4-amino-4-deoxychorismate + L-glutamate  (cytoplasm)
   Genes: ERR1022405.contigs.RAST.CDS.1013 or ERR1022405.contigs.RAST.CDS.1749 or ERR1022405.contigs.RAST.CDS.1014
   MetaNetX MNXR30623

2. 4-aminobenzoate synthase (ADCL), EC 4.1.3.38
   4-amino-4-deoxychorismate → 4-Aminobenzoate + H+ + Pyruvate  (cytoplasm)
   Genes: ERR1022405.contigs.RAST.CDS.1016
   MetaNetX MNXR467

3. dihydropteroate synthase (DHPS), EC 2.5.1.15
   2-Amino-4-hydroxy-6-hydroxymethyl-7,8-dihydropteridine + 4-Aminobenzoate → Dihydropteroate + H2O  (cytoplasm)
   Genes: ERR1022405.contigs.RAST.CDS.1268
   MetaNetX MNXR1587

4. dihydrofolate synthase (DHFS), EC 6.3.2.12
   ATP + Dihydropteroate + L-glutamate → ADP + 7,8-Dihydrofolate + H+ + phosphate  (cytoplasm)
   Genes: (ERR1022405.contigs.RAST.CDS.3006 or ERR1022405.contigs.RAST.CDS.1271) and (ERR1022405.contigs.RAST.CDS.1271 or ERR1022405.contigs.RAST.CDS.3006)
   MetaNetX MNXR32670

5. dihydrofolate reductase (DHFOR2), EC 1.5.1.3
   7,8-Dihydrofolate + NADP+ ⇌ Folate + NADPH  (cytoplasm)
   Genes: ERR1022405.contigs.RAST.CDS.2112 or ERR1022405.contigs.RAST.CDS.110
   MetaNetX MNXR2269

6. Dihydrofolate Reductase (DHFR), EC 1.5.1.3
   7,8-Dihydrofolate + H+ + NADPH ⇌ NADP+ + 5,6,7,8-Tetrahydrofolate  (cytoplasm)
   Genes: ERR1022405.contigs.RAST.CDS.2112 or ERR1022405.contigs.RAST.CDS.110
   Rhea 15012; KEGG R00939; MetaNetX MNXR97401

7. TetrahydrofolateL-glutamate gamma-ligase (ADP-forming) (FPGS_tm), EC 6.3.2.17
   ATP + L-glutamate + 5,6,7,8-Tetrahydrofolate → ADP + H+ + phosphate + Tetrahydrofolyl-[Glu](2)  (cytoplasm)
   Genes: (ERR1022405.contigs.RAST.CDS.1271 or ERR1022405.contigs.RAST.CDS.3006) and (ERR1022405.contigs.RAST.CDS.1271 or ERR1022405.contigs.RAST.CDS.3006)
   MetaNetX MNXR82872

8. Formate-Tetrahydrofolate Ligase (FTHFL), EC 6.3.2.17
   ATP + Formate + 5,6,7,8-Tetrahydrofolate → 10-Formyltetrahydrofolate + ADP + phosphate  (cytoplasm)
   Genes: ERR1022405.contigs.RAST.CDS.861
   MetaNetX MNXR2319

9. Folylpolyglutamate Synthetase (10Fthf) (FPGS7), EC 6.3.2.17
   10-Formyltetrahydrofolate + ATP + 4 L-glutamate → 10-formyltetrahydrofolate-[Glu](5) + ADP + 3 H2O + H+ + phosphate  (cytoplasm)
   Genes: (ERR1022405.contigs.RAST.CDS.3006 or ERR1022405.contigs.RAST.CDS.1271) and (ERR1022405.contigs.RAST.CDS.1271 or ERR1022405.contigs.RAST.CDS.3006)
   MetaNetX MNXR81305

10. Methenyltetrahydrofolate Cyclohydrolase (MTHFC), EC 3.5.4.9
   H2O + 5,10-Methenyltetrahydrofolate ⇌ 10-Formyltetrahydrofolate + H+  (cytoplasm)
   Genes: ERR1022405.contigs.RAST.CDS.861 or (ERR1022405.contigs.RAST.CDS.2344 and ERR1022405.contigs.RAST.CDS.2344)
   Rhea 23703; KEGG R01655; MetaNetX MNXR101748

11. dihydropteroate synthase (FOLD3), EC 2.5.1.15
   2-Amino-4-hydroxy-6-hydroxymethyl-7,8-dihydropteridine diphosphate + 4-Aminobenzoate → Dihydropteroate + Diphosphate  (cytoplasm)
   Genes: ERR1022405.contigs.RAST.CDS.1268
   MetaNetX MNXR69004

12. alkaline phosphatase (Dihydroneopterin) (AKP1), EC 3.1.3.1
   7,8-dihydroneopterin 3-triphosphate(4-) + 3 H2O → Dihydroneopterin + 2 H+ + 3 phosphate  (cytoplasm)
   Genes: ERR1022405.contigs.RAST.CDS.1269
   MetaNetX MNXR603

13. dihydroneopterin aldolase (DHNPA), EC 4.1.2.25
   Dihydroneopterin → 2-Amino-4-hydroxy-6-hydroxymethyl-7,8-dihydropteridine + glycolaldehyde  (cytoplasm)
   MetaNetX MNXR1567

14. 2-amino-4-hydroxy-6-hydroxymethyldihydropteridine diphosphokinase (HPPK), EC 2.7.6.3
   2-Amino-4-hydroxy-6-hydroxymethyl-7,8-dihydropteridine + ATP → 2-Amino-4-hydroxy-6-hydroxymethyl-7,8-dihydropteridine diphosphate + AMP + H+  (cytoplasm)
   Genes: ERR1022405.contigs.RAST.CDS.1267
   MetaNetX MNXR55638

15. Meso-diaminopimelate D-dehydrogenase (DAPMDH), EC 1.4.1.16
   meso-2,6-Diaminoheptanedioate + H2O + NADP+ ⇌ H+ + L-2-Amino-6-oxopimelate + NADPH + Ammonium  (cytoplasm)
   Genes: ERR1022405.contigs.RAST.CDS.2090
   MetaNetX MNXR93769

16. Formiminotetrahydrofolate Cyclodeaminase (Ec 4.3.1.4) (FORTHFC), EC 3.2.1.18
   5-Formiminotetrahydrofolate + 2 H+ ⇌ 5,10-Methenyltetrahydrofolate + Ammonium  (cytoplasm)
   Genes: ERR1022405.contigs.RAST.CDS.2345
   MetaNetX MNXR82885

17. Methylenetetrahydrofolate Dehydrogenase (NADP) (MTHFD), EC 1.5.1.5
   5,10-Methylenetetrahydrofolate + NADP+ ⇌ 5,10-Methenyltetrahydrofolate + NADPH  (cytoplasm)
   Genes: ERR1022405.contigs.RAST.CDS.2344 and ERR1022405.contigs.RAST.CDS.2344
   Rhea 22815; KEGG R01220; MetaNetX MNXR101749

18. 5-Formethyltetrahydrofolate Cyclo-Ligase (FTHFCL), EC 6.3.3.2
   5-formyltetrahydrofolate(2-) + ATP → ADP + 5,10-Methenyltetrahydrofolate + phosphate  (cytoplasm)
   Genes: ERR1022405.contigs.RAST.CDS.1218
   Rhea 10491; KEGG R02301; MetaNetX MNXR99668

19. methylenetetrahydrofolate reductase NADPH2 (METFR), EC 1.5.1.20
   5-Methyltetrahydrofolate + NADP+ ⇌ 2 H+ + 5,10-Methylenetetrahydrofolate + NADPH  (cytoplasm)
   Genes: ERR1022405.contigs.RAST.CDS.1163
   MetaNetX MNXR3645

20. GTP 7, 8-8, 9-Dihydrolase (r0120), EC 3.5.4.16
   GTP + H2O → Formamidopyrimidine nucleoside triphosphate  (cytoplasm)
   Genes: ERR1022405.contigs.RAST.CDS.1270
   MetaNetX MNXR2834

21. Formamidopyrimidine Nucleoside Triphosphate 7, 8-8, 9-Dihydrolase (r0775), EC 3.5.4.16
   Formamidopyrimidine nucleoside triphosphate + H2O → 2,5-Diaminopyrimidine nucleoside triphosphate + Formate + H+  (cytoplasm)
   Genes: ERR1022405.contigs.RAST.CDS.1270
   MetaNetX MNXR85297

22. GTP 7, 8-8, 9-Dihydrolase (r0777), EC 3.5.4.16
   2,5-Diaminopyrimidine nucleoside triphosphate → 2,5-Diamino-6-(5-triphosphoryl-3,4-trihydroxy-2-oxopentyl)- amino-4-oxopyrimidine  (cytoplasm)
   Genes: ERR1022405.contigs.RAST.CDS.1270
   MetaNetX MNXR74388

23. 2-Amino-4-Hydroxy-6- (Erythro-1, 2, 3-Trihydroxypropyl) Dihydropteridine Triphosphate 7, 8-8, 9-Dihydrolase (r0708), EC 3.5.4.16
   7,8-dihydroneopterin 3-triphosphate(4-) + H2O → 2,5-Diamino-6-(5-triphosphoryl-3,4-trihydroxy-2-oxopentyl)- amino-4-oxopyrimidine  (cytoplasm)
   Genes: ERR1022405.contigs.RAST.CDS.1270
   MetaNetX MNXR74304